NCI_ADR_RES_Zielinski_2017_core (PhysiCelldFBA/dfba_sbml_models): Glycolysis / Gluconeogenesis
Organism: Homo sapiens
12 reactions and 41 genes.
The model file names no subsystems; reactions are grouped by the subsystem or pathway that their identifiers have in BiGG, VMH, KEGG or MetaCyc, so a group may be only a fragment of its pathway.

1. enolase, EC 4.2.1.11
   D-Glycerate 2-phosphate <=> H2O + Phosphoenolpyruvate  (cytosol)
   Genes: ENO3 or ENO3 or 26237 or ENO1 or ENO2

2. pyruvate kinase, EC 2.7.1.40
   ADP + H+ + Phosphoenolpyruvate => ATP + Pyruvate  (cytosol)
   Genes: PKLR or PKLR or PKM or PKM or PKM or TMEM54

3. L-lactate dehydrogenase, EC 1.1.1.27
   H+ + NADH + Pyruvate => L-Lactate + NAD+  (cytosol)
   Genes: LDHA or LDHB or LDHC or LDHC or LDHAL6B or LDHAL6A or UEVLD or (LDHA and LDHB)

4. hexokinase (D-glucose:ATP), EC 2.7.1.1, 2.7.1.2
   ATP + D-Glucose => ADP + D-Glucose 6-phosphate + H+  (cytosol)
   Genes: GCK or GCK or GCK or HK1 or HK1 or HK1 or HK1 or HK1 or HK2 or HK3 or HKDC1

5. glucose-6-phosphate isomerase, EC 5.3.1.9
   D-Glucose 6-phosphate => D-Fructose 6-phosphate  (cytosol)
   Genes: GPI

6. phosphofructokinase, EC 2.7.1.11
   ATP + D-Fructose 6-phosphate => ADP + D-Fructose 1,6-bisphosphate + H+  (cytosol)
   Genes: PFKL or PFKM or PFKL or (PFKL and PFKM) or (PFKL and PFKM) or PFKP or (PFKL and PFKP) or (PFKL and PFKP) or (PFKM and PFKP)

7. fructose-bisphosphate aldolase, EC 4.1.2.13
   D-Fructose 1,6-bisphosphate <=> Dihydroxyacetone phosphate + Glyceraldehyde 3-phosphate  (cytosol)
   Genes: ALDOA or ALDOC or ALDOA or ALDOA or ALDOB

8. triose-phosphate isomerase, EC 5.3.1.1
   Dihydroxyacetone phosphate <=> Glyceraldehyde 3-phosphate  (cytosol)
   Genes: TPI1 or TPI1P2

9. glyceraldehyde-3-phosphate dehydrogenase, EC 1.2.1.12, 1.2.1.59
   Glyceraldehyde 3-phosphate + NAD+ + Phosphate => 3-Phospho-D-glyceroyl phosphate + H+ + NADH  (cytosol)
   Genes: GAPDH or GAPDHS

10. phosphoglycerate kinase, EC 2.7.2.3
   3-Phospho-D-glycerate + ATP <=> 3-Phospho-D-glyceroyl phosphate + ADP  (cytosol)
   Genes: PGK1 or PGK2 or MIA3

11. pyruvate dehydrogenase, EC 1.2.1, 1.2.1.51, 1.2.4.1
   CoA + NAD+ + Pyruvate => Acetyl-CoA + CO2 + NADH  (mitochondrion)
   Genes: (DLAT and DLD and PDHX and PDHA2 and PDHB) or (DLAT and DLD and PDHX and PDHA1 and PDHB)

12. phosphoglycerate mutase, EC 5.4.2.1, 5.4.2.11, 5.4.2.12
   D-Glycerate 2-phosphate <=> 3-Phospho-D-glycerate  (cytosol)
   Genes: PGAM1 or PGAM2 or PGAM2 or BPGM or BPGM